One subsystem of Lactobacillus_plantarum_WCFS1_SEED_model (yw595/SEED), a genome-scale metabolic model of Lactiplantibacillus plantarum WCFS1: 4 reactions and 4 genes.

1. Oxaloacetate carboxy-lyase, EC 4.1.1.3
   Oxaloacetate + H+ => CO2 + Pyruvate  (cytosol)
   Genes: peg.919

2. ATP:pyruvate O2-phosphotransferase, EC 2.7.1.40
   ATP + Pyruvate <=> ADP + Phosphoenolpyruvate  (cytosol)
   Genes: peg.1574

3. Pyruvate:carbon-dioxide ligase (ADP-forming), EC 6.4.1.1
   ATP + Pyruvate + H2CO3 <=> ADP + Phosphate + Oxaloacetate + H+  (cytosol)
   Genes: peg.1781

4. ATP:pyruvate,water phosphotransferase, EC 2.7.9.2
   H2O + ATP + Pyruvate => Phosphate + AMP + Phosphoenolpyruvate + H+  (cytosol)
   Genes: peg.1587

Genes: peg.919, peg.1574, peg.1781, peg.1587

Subsystem: Pyruvate metabolism I: anaplerotic reactions, PEP